One subsystem of KBase model GCF_001941945.1, a genome-scale metabolic model of Roseomonas gilardii: 52 reactions and 53 genes.
The model file names no subsystems; reactions are grouped by the subsystem or pathway that their identifiers have in BiGG, VMH, KEGG or MetaCyc, so a group may be only a fragment of its pathway.

1. guanosine-3',5'-bis(diphosphate) 3'-diphosphohydrolase, EC 3.1.7.2
   H2O + Guanosine 3',5'-bis(diphosphate) -> PPi + GDP  (cytosol)
   Genes: RGI145_RS08960

2. ATP:AMP phosphotransferase, EC 2.7.4.3
   ATP + AMP + H+ <-> 2 ADP  (cytosol)
   Genes: RGI145_RS13785

3. AMP phosphoribohydrolase, EC 3.2.2.4
   H2O + AMP <-> ribose-5-phosphate + Adenine  (cytosol)
   Genes: RGI145_RS04665

4. Adenine aminohydrolase, EC 3.5.4.2
   H2O + H+ + Adenine -> NH3 + HYXN  (cytosol)
   Genes: RGI145_RS02530 and RGI145_RS09370 and RGI145_RS07460

5. hypoxanthine:NAD+ oxidoreductase, EC 1.17.1.4
   H2O + NAD + HYXN <-> NADH + H+ + XAN  (cytosol)
   Genes: (RGI145_RS20675 and RGI145_RS18465 and RGI145_RS02065) or RGI145_RS02205 or RGI145_RS02210 or RGI145_RS02210

6. xanthine:NAD+ oxidoreductase, EC 1.1.1.204, 1.17.1.4
   H2O + NAD + XAN -> NADH + H+ + Urate  (cytosol)
   Genes: (RGI145_RS20675 and RGI145_RS18465 and RGI145_RS02065) or (RGI145_RS02205 and RGI145_RS02210)

7. Xanthosine ribohydrolase, EC 3.2.2.1, 3.2.2.8
   H2O + Xanthosine <-> D-Ribose + XAN  (cytosol)
   Genes: RGI145_RS09355 and RGI145_RS14110

8. Adenosine ribohydrolase, EC 3.2.2.1, 3.2.2.7, 3.2.2.8
   H2O + Adenosine <-> D-Ribose + Adenine  (cytosol)
   Genes: RGI145_RS09355 and RGI145_RS14110

9. Inosine ribohydrolase, EC 3.2.2.1, 3.2.2.2, 3.2.2.8
   H2O + Inosine <-> D-Ribose + HYXN  (cytosol)
   Genes: RGI145_RS09355 and RGI145_RS14110

10. Guanosine ribohydrolase, EC 3.2.2.1, 3.2.2.8
   H2O + Guanosine <-> D-Ribose + Guanine  (cytosol)
   Genes: RGI145_RS09355 and RGI145_RS14110

11. GMP:diphosphate 5-phospho-alpha-D-ribosyltransferase, EC 2.4.2.22, 2.4.2.7, 2.4.2.8
   PRPP + Guanine -> PPi + H+ + GMP  (cytosol)
   Genes: RGI145_RS08220

12. Guanosine 5'-monophosphate phosphohydrolase, EC 3.1.3.5
   H2O + GMP -> Phosphate + Guanosine  (cytosol)
   Genes: RGI145_RS18580

13. ATP:GMP phosphotransferase, EC 2.7.4.8
   ATP + H+ + GMP <-> ADP + GDP  (cytosol)
   Genes: RGI145_RS17330

14. AMP:diphosphate phospho-D-ribosyltransferase, EC 2.4.2.7, 2.4.2.8
   PRPP + Adenine -> PPi + AMP + H+  (cytosol)
   Genes: RGI145_RS04480

15. XMP:pyrophosphate phosphoribosyltransferase, EC 2.4.2.22, 2.4.2.8
   PRPP + XAN -> PPi + H+ + XMP  (cytosol)
   Genes: RGI145_RS08220

16. Xanthosine-5'-phosphate:L-glutamine amido-ligase (AMP-forming), EC 6.3.5.2
   H2O + ATP + L-Glutamine + XMP -> PPi + AMP + L-Glutamate + 3 H+ + GMP  (cytosol)
   Genes: RGI145_RS09435

17. Xanthosine 5'-phosphate phosphohydrolase, EC 3.1.3.5
   H2O + XMP -> Phosphate + Xanthosine  (cytosol)
   Genes: RGI145_RS18580

18. IMP:NAD+ oxidoreductase, EC 1.1.1.205
   H2O + NAD + IMP <-> NADH + H+ + XMP  (cytosol)
   Genes: RGI145_RS09450 and RGI145_RS07760 and RGI145_RS10635

19. 1-(5-Phospho-D-ribosyl)-5-amino-4-imidazolecarboxylate carboxy-lyase, EC 4.1.1.21
   H+ + 5'-Phosphoribosyl-4-carboxy-5-aminoimidazole -> CO2 + AIR  (cytosol)
   Genes: (RGI145_RS06565 and RGI145_RS06570) or RGI145_RS06565 or RGI145_RS06570

20. 2-(Formamido)-N1-(5-phosphoribosyl)acetamidine cyclo-ligase (ADP-forming), EC 6.3.3.1
   ATP + 5'-Phosphoribosylformylglycinamidine <-> ADP + Phosphate + H+ + AIR  (cytosol)
   Genes: RGI145_RS04690

21. 2'-Deoxyguanosine 5'-monophosphate phosphohydrolase, EC 3.1.3.5
   H2O + dGMP -> Phosphate + Deoxyguanosine  (cytosol)
   Genes: RGI145_RS18580

22. dGTP triphosphohydrolase, EC 3.1.5.1
   H2O + dGTP <-> Deoxyguanosine + Triphosphate  (cytosol)
   Genes: RGI145_RS08370 and RGI145_RS04210

23. (S)-Ureidoglycolate:NADP+ oxidoreductase, EC 1.1.1.154
   NADP + Ureidoglycolate <-> NADPH + H+ + Oxalurate  (cytosol)
   Genes: RGI145_RS23695

24. (S)-Ureidoglycolate:NAD+ oxidoreductase, EC 1.1.1.154, 1.1.1.350
   NAD + Ureidoglycolate <-> NADH + H+ + Oxalurate  (cytosol)
   Genes: RGI145_RS23695

25. rxn04457
   5-Hydroxy-2-oxo-4-ureido-2,5-dihydro-1H-imidazole-5-carboxylate -> CO2 + (R)-Allantoin  (cytosol)

26. 5-phosphoribosylamine:diphosphate phospho-alpha-D-ribosyltransferase (glutamate-amidating), EC 2.4.2.14
   H2O + L-Glutamine + PRPP -> PPi + L-Glutamate + H+ + 5-Phosphoribosylamine  (cytosol)
   Genes: RGI145_RS11730

27. 5-Phospho-D-ribosylamine:glycine ligase (ADP-forming), EC 6.3.4.13
   ATP + Glycine + 5-Phosphoribosylamine -> ADP + Phosphate + H+ + GAR  (cytosol)
   Genes: RGI145_RS16935

28. 10-Formyltetrahydrofolate:5'-phosphoribosylglycinamide formyltransferase, EC 2.1.2.2
   10-Formyltetrahydrofolate + GAR <-> H+ + Tetrahydrofolate + N-Formyl-GAR  (cytosol)
   Genes: RGI145_RS04685

29. 10-Formyltetrahydrofolate:5'-phosphoribosyl-5-amino-4-imidazolecarboxamide formyltransferase, EC 2.1.2.3
   10-Formyltetrahydrofolate + AICAR <-> Tetrahydrofolate + FAICAR  (cytosol)
   Genes: RGI145_RS02445

30. IMP 1,2-hydrolase (decyclizing), EC 2.1.2.3, 3.5.4.10
   H2O + IMP <-> FAICAR  (cytosol)
   Genes: RGI145_RS02445

31. 5'-Phosphoribosylformylglycinamide:L-glutamine amido-ligase (ADP-forming), EC 6.3.5.3
   H2O + ATP + L-Glutamine + N-Formyl-GAR -> ADP + Phosphate + L-Glutamate + H+ + 5'-Phosphoribosylformylglycinamidine  (cytosol)
   Genes: RGI145_RS03335 and RGI145_RS03365 and RGI145_RS03355

32. ATP:GDP phosphotransferase, EC 2.7.4.6
   ATP + GDP <-> ADP + GTP  (cytosol)
   Genes: RGI145_RS04675

33. Adenosine 5'-monophosphate phosphohydrolase, EC 3.1.3.5
   H2O + AMP -> Phosphate + Adenosine  (cytosol)
   Genes: RGI145_RS18580

34. IMP:L-aspartate ligase (GDP-forming), EC 6.3.4.4
   GTP + L-Aspartate + IMP -> Phosphate + GDP + 2 H+ + Adenylosuccinate  (cytosol)
   Genes: RGI145_RS10750

35. N6-(1,2-dicarboxyethyl)AMP AMP-lyase (fumarate-forming), EC 4.3.2.2
   Adenylosuccinate <-> AMP + Fumarate  (cytosol)
   Genes: RGI145_RS03385

36. 1-(5'-Phosphoribosyl)-5-amino-4-(N-succinocarboxamide)-imidazole AMP-lyase, EC 4.3.2.2
   SAICAR <-> H+ + Fumarate + AICAR  (cytosol)
   Genes: RGI145_RS03385

37. Inosine 5'-monophosphate phosphohydrolase, EC 3.1.3.5, 3.1.3.99
   H2O + IMP -> Phosphate + Inosine  (cytosol)
   Genes: RGI145_RS18580

38. ATP:(d)GMP phosphotransferase, EC 2.7.4.12, 2.7.4.8
   ATP + H+ + dGMP <-> ADP + dGDP  (cytosol)
   Genes: RGI145_RS17330

39. ATP:dGDP phosphotransferase, EC 2.7.4.6
   ATP + dGDP <-> ADP + dGTP  (cytosol)
   Genes: RGI145_RS04675

40. 1-(5-Phosphoribosyl)-5-amino-4-carboxyimidazole:L-aspartate ligase (ADP-forming), EC 6.3.2.6
   ATP + L-Aspartate + 5'-Phosphoribosyl-4-carboxy-5-aminoimidazole -> ADP + Phosphate + H+ + SAICAR  (cytosol)
   Genes: RGI145_RS03370 and RGI145_RS13575

41. ATP:IDP phosphotransferase, EC 2.7.4.6
   ATP + IDP <-> ADP + ITP  (cytosol)
   Genes: RGI145_RS04675

42. ADPribose ribophosphohydrolase, EC 3.6.1.-, 3.6.1.13, 3.6.1.21
   H2O + ADPribose -> AMP + 2 H+ + ribose-5-phosphate  (cytosol)
   Genes: RGI145_RS06130

43. 2'-Deoxyadenosine 5'-diphosphate:oxidized-thioredoxin 2'-oxidoreductase, EC 1.17.4.1
   ADP + trdrd -> H2O + dADP + trdox  (cytosol)
   Genes: RGI145_RS09420 or RGI145_RS09425

44. ATP:dAMP phosphotransferase, EC 2.7.4.11, 2.7.4.3
   ATP + H+ + dAMP <-> ADP + dADP  (cytosol)
   Genes: RGI145_RS13785

45. ATP:dADP phosphotransferase, EC 2.7.4.6
   ATP + dADP <-> ADP + dATP  (cytosol)
   Genes: RGI145_RS04675

46. ATP:GTP 3'-diphosphotransferase, EC 2.7.6.5
   ATP + GTP <-> AMP + 2 H+ + Guanosine 5'-triphosphate,3'-diphosphate  (cytosol)
   Genes: RGI145_RS08960

47. ATP diphosphate-lyase (cyclizing; 3',5'-cyclic-AMP-forming), EC 4.6.1.1
   ATP -> PPi + H+ + cAMP  (cytosol)
   Genes: (RGI145_RS01635 and RGI145_RS14675 and RGI145_RS16195) or (RGI145_RS01635 and RGI145_RS14675 and RGI145_RS16195)

48. Urea amidohydrolase, EC 3.5.1.5
   H2O + 2 H+ + Urea -> CO2 + 2 NH3  (cytosol)
   Genes: (RGI145_RS16245 and RGI145_RS16250 and RGI145_RS16255) or (RGI145_RS16235 and RGI145_RS16240 and RGI145_RS16230 and RGI145_RS16265)

49. 2',3'-Cyclic AMP 3'-nucleotidohydrolase, EC 3.1.4.16
   H2O + 2',3'-Cyclic AMP -> H+ + 3'-AMP  (cytosol)
   Genes: RGI145_RS03010

50. 2',3'-Cyclic GMP 3'-nucleotidohydrolase, EC 3.1.4.16
   H2O + 2',3'-Cyclic GMP -> H+ + Gp  (cytosol)
   Genes: RGI145_RS03010

51. 2'-Deoxyadenosine 5'-monophosphate phosphohydrolase, EC 3.1.3.5
   H2O + dAMP -> Phosphate + Deoxyadenosine  (cytosol)
   Genes: RGI145_RS18580

52. 2'-Deoxyguanosine 5'-diphosphate:oxidized-thioredoxin 2'-oxidoreductase, EC 1.17.4.1
   GDP + trdrd -> H2O + dGDP + trdox  (cytosol)
   Genes: RGI145_RS09420 or RGI145_RS09425

Subsystem: Purine metabolism